Cardiolipin Biosynthesis CL(i-12:0/i-19:0/i-18:0/a-17:0) (SMP0053543, PW054451)

Organism: Homo sapiens
Category: Disease

Summary:
Cardiolipin (CL) is an important component of the inner mitochondrial membrane where it constitutes about 20% of the total lipid composition. It is essential for the optimal function of numerous enzymes that are involved in mitochondrial energy metabolism. (Wikipedia) Cardiolipin biosynthesis occurs mainly in the mitochondria, but there also exists an alternative synthesis route for CDP-diacylglycerol that takes place in the endoplasmic reticulum. This second route may supplement this pathway. All membrane-localized enzymes are coloured dark green in the image. First, dihydroxyacetone phosphate (or glycerone phosphate) from glycolysis is used by the cytosolic enzyme glycerol-3-phosphate dehydrogenase [NAD(+)] to synthesize sn-glycerol 3-phosphate. Second, the mitochondrial outer membrane enzyme glycerol-3-phosphate acyltransferase esterifies an acyl-group to the sn-1 position of sn-glycerol 3-phosphate to form 1-acyl-sn-glycerol 3-phosphate (lysophosphatidic acid or LPA). Third, the enzyme 1-acyl-sn-glycerol-3-phosphate acyltransferase converts LPA into phosphatidic acid (PA or 1,2-diacyl-sn-glycerol 3-phosphate) by esterifying an acyl-group to the sn-2 position of the glycerol backbone. PA is then transferred to the inner mitochondrial membrane to continue cardiolipin synthesis. Fourth, magnesium-dependent phosphatidate cytidylyltransferase catalyzes the conversion of PA into CDP-diacylglycerol. Fifth, CDP-diacylglycerol--glycerol-3-phosphate 3-phosphatidyltransferase synthesizes phosphatidylglycerophosphate (PGP). Sixth, phosphatidylglycerophosphatase and protein-tyrosine phosphatase dephosphorylates PGP to form phosphatidylglycerol (PG). Last, cardiolipin synthase catalyzes the synthesis of cardiolipin by transferring a phosphatidyl group from a second CDP-diacylglycerol to PG. It requires a divalent metal cation cofactor. Newly synthesized cardiolipins undergo remodeling, a process carried out by the enzyme tafazzin. A mutated tafazzin gene disrupts this post-synthetic remodeling and causes Barth syndrome (BTHS), an X-linked human disease (PMID: 16973164). BTHS patients seem to lack acyl specificity and consequently, many potential cardiolipin species can exist (PMID: 16226238).

Proteins:
Phosphatidate cytidylyltransferase 2 (CDS2, O95674); Cardiolipin synthase (CRLS1, Q9UJA2); CDP-diacylglycerol--glycerol-3-phosphate 3-phosphatidyltransferase, mitochondrial (PGS1, Q32NB8); Glycerol-3-phosphate acyltransferase 1, mitochondrial (GPAM, Q9HCL2); Glycerol-3-phosphate dehydrogenase [NAD(+)], cytoplasmic (GPD1, P21695); Phosphatidylglycerophosphatase and protein-tyrosine phosphatase 1 (PTPMT1, Q8WUK0); 1-acyl-sn-glycerol-3-phosphate acyltransferase epsilon (AGPAT5, Q9NUQ2)

Metabolites:
CDP-DG(i-12:0/i-19:0); CDP-DG(i-18:0/a-17:0); CL(i-12:0/i-19:0/i-18:0/a-17:0); Coenzyme A; Cytidine monophosphate; Cytidine triphosphate; Dihydroxyacetone phosphate; Glycerol 3-phosphate; Hydrogen Ion; Isododecanoyl-CoA; Isononadecanoyl-CoA; LPA(i-12:0/0:0); NAD; NADH; PA(i-12:0/i-19:0); PG(i-12:0/i-19:0); PGP(i-12:0/i-19:0); Phosphate; Pyrophosphate; Water

Reactions and transport:
1. NADH + Dihydroxyacetone phosphate + Hydrogen Ion => NAD + Glycerol 3-phosphate; enzyme: Glycerol-3-phosphate dehydrogenase [NAD(+)], cytoplasmic (GPD1)
2. Isododecanoyl-CoA + Glycerol 3-phosphate => Coenzyme A + LPA(i-12:0/0:0); enzyme: Glycerol-3-phosphate acyltransferase 1, mitochondrial (GPAM)
3. LPA(i-12:0/0:0) + Isononadecanoyl-CoA => Coenzyme A + PA(i-12:0/i-19:0); enzyme: 1-acyl-sn-glycerol-3-phosphate acyltransferase epsilon (AGPAT5)
4. Cytidine triphosphate + PA(i-12:0/i-19:0) => CDP-DG(i-12:0/i-19:0) + Pyrophosphate; enzyme: Phosphatidate cytidylyltransferase 2 (CDS2); EC 2.7.7.41
5. CDP-DG(i-12:0/i-19:0) + Glycerol 3-phosphate => Cytidine monophosphate + PGP(i-12:0/i-19:0); enzyme: CDP-diacylglycerol--glycerol-3-phosphate 3-phosphatidyltransferase, mitochondrial (PGS1); EC 2.7.8.5
6. Water + PGP(i-12:0/i-19:0) => PG(i-12:0/i-19:0) + Phosphate; enzyme: Phosphatidylglycerophosphatase and protein-tyrosine phosphatase 1 (PTPMT1)
7. CDP-DG(i-18:0/a-17:0) + PG(i-12:0/i-19:0) => Cytidine monophosphate + CL(i-12:0/i-19:0/i-18:0/a-17:0); enzyme: Cardiolipin synthase (CRLS1)

Linked pathways:
Glycolysis via Dihydroxyacetone phosphate

References:
PMID 16678169, PMID 21173190, PMID 22409430, PMID 18238778, PMID 16460752, PMID 24549054, PMID 7772607, PMID 14702039, PMID 17974005